One subsystem of SRR9220747.asm1 (Gibbons-Lab/2021_microbiome_course_data), a genome-scale metabolic model of an organism or community that the file does not name: 20 reactions and 25 genes.
The model file names no subsystems; reactions are grouped by the subsystem or pathway that their identifiers have in BiGG, VMH, KEGG or MetaCyc, so a group may be only a fragment of its pathway.

1. 3-deoxy-D-arabino-heptulosonate 7-phosphate synthetase, EC 2.5.1.54
   D-Erythrose 4-phosphate + H2O + Phosphoenolpyruvate -> 2-Dehydro-3-deoxy-D-arabino-heptonate 7-phosphate + Phosphate  (cytosol)
   Genes: k141_23_331 or k141_23_332

2. 3-dehydroquinate synthase, EC 4.2.3.4
   2-Dehydro-3-deoxy-D-arabino-heptonate 7-phosphate -> 3-Dehydroquinate + Phosphate  (cytosol)
   Genes: k141_33_274

3. 3-dehydroquinate dehydratase, irreversible, EC 4.2.1.10
   3-Dehydroquinate -> 3-Dehydroshikimate + H2O  (cytosol)
   Genes: k141_16_43 or k141_33_274 or k141_33_275

4. Shikimate dehydrogenase, EC 1.1.1.25, 1.1.1.282
   3-Dehydroshikimate + H+ + NADPH <-> NADP+ + Shikimate  (cytosol)
   Genes: k141_33_274 or k141_33_409

5. Shikimate kinase, EC 2.7.1.71
   ATP + Shikimate -> ADP + H+ + Shikimate 5-phosphate  (cytosol)
   Genes: k141_33_274

6. 3-phosphoshikimate 1-carboxyvinyltransferase, EC 2.5.1.19
   Phosphoenolpyruvate + Shikimate 5-phosphate <-> 5-O-(1-Carboxyvinyl)-3-phosphoshikimate + Phosphate  (cytosol)
   Genes: k141_22_118 or k141_33_252 or k141_33_274

7. Chorismate synthase, EC 4.2.3.5
   5-O-(1-Carboxyvinyl)-3-phosphoshikimate -> Chorismate + Phosphate  (cytosol)
   Genes: k141_33_273

8. Anthranilate synthase, EC 4.1.3.27
   Chorismate + L-Glutamine -> Anthranilate + L-Glutamate + H+ + Pyruvate  (cytosol)
   Genes: k141_23_60 or k141_33_468 or (k141_22_159 and k141_33_468) or (k141_23_60 and k141_33_468)

9. Anthranilate phosphoribosyltransferase, EC 2.4.2.18
   Anthranilate + 5-Phospho-alpha-D-ribose 1-diphosphate -> Diphosphate + N-(5-Phospho-D-ribosyl)anthranilate  (cytosol)
   Genes: k141_22_159 or k141_23_60 or k141_33_468

10. Phosphoribosylanthranilate isomerase (irreversible), EC 5.3.1.24
   N-(5-Phospho-D-ribosyl)anthranilate -> 1-(2-Carboxyphenylamino)-1-deoxy-D-ribulose 5-phosphate  (cytosol)
   Genes: k141_22_56 or k141_33_54

11. Indole-3-glycerol-phosphate synthase, EC 4.1.1.48
   1-(2-Carboxyphenylamino)-1-deoxy-D-ribulose 5-phosphate + H+ -> C'-(3-Indolyl)-glycerol 3-phosphate + CO2 + H2O  (cytosol)
   Genes: k141_23_60 or k141_33_467

12. Tryptophan synthase (indoleglycerol phosphate), EC 4.2.1.20
   C'-(3-Indolyl)-glycerol 3-phosphate + L-Serine -> Glyceraldehyde 3-phosphate + H2O + L-Tryptophan  (cytosol)
   Genes: k141_33_466 or k141_33_467 or (k141_33_466 and k141_33_467)

13. Tryptophan synthase (indoleglycerol phosphate), EC 4.1.2.8, 4.2.1.20
   C'-(3-Indolyl)-glycerol 3-phosphate -> Glyceraldehyde 3-phosphate + Indole  (cytosol)
   Genes: k141_33_466 or k141_33_467 or (k141_33_466 and k141_33_467)

14. Tryptophan synthase (indole), EC 4.2.1.122, 4.2.1.20
   Indole + L-Serine -> H2O + L-Tryptophan  (cytosol)
   Genes: k141_33_467 or (k141_33_466 and k141_33_467)

15. Phenylalanine transaminase, EC 2.6.1.1, 2.6.1.5, 2.6.1.57, 2.6.1.9
   2-Oxoglutarate + L-Phenylalanine <-> L-Glutamate + Phenylpyruvate  (cytosol)
   Genes: k141_10_9 or k141_18_32 or k141_23_24 or k141_23_256 or k141_23_305 or k141_33_36 or k141_33_416

16. Tyrosine transaminase, EC 2.6.1.1, 2.6.1.5, 2.6.1.57, 2.6.1.9
   2-Oxoglutarate + L-Tyrosine <-> 3-(4-Hydroxyphenyl)pyruvate + L-Glutamate  (cytosol)
   Genes: k141_10_9 or k141_18_32 or k141_23_24 or k141_23_256 or k141_23_305 or k141_33_36 or k141_33_416

17. Tyrosine transaminase  irreversible, EC 2.6.1.1, 2.6.1.5, 2.6.1.57, 2.6.1.9
   3-(4-Hydroxyphenyl)pyruvate + L-Glutamate -> 2-Oxoglutarate + L-Tyrosine  (cytosol)
   Genes: k141_23_305

18. Chorismate mutase, EC 5.4.99.5
   Chorismate -> Prephenate  (cytosol)
   Genes: k141_16_58

19. Prephenate dehydrogenase, EC 1.3.1.12
   NAD+ + Prephenate -> 3-(4-Hydroxyphenyl)pyruvate + CO2 + NADH  (cytosol)
   Genes: k141_16_58 or k141_22_118

20. Prephenate dehydratase, EC 4.2.1.51, 4.2.1.91
   H+ + Prephenate -> CO2 + H2O + Phenylpyruvate  (cytosol)
   Genes: k141_22_117

Genes: k141_22_159, k141_23_60, k141_33_468, k141_16_58, k141_33_273, k141_23_331, k141_23_332, k141_33_274, k141_16_43, k141_33_275, k141_33_467, k141_10_9, k141_18_32, k141_23_24, k141_23_256, k141_23_305, k141_33_36, k141_33_416, k141_22_118, k141_22_117, k141_22_56, k141_33_54, k141_33_252, k141_33_409, k141_33_466

Subsystem: Tyrosine, Tryptophan, and Phenylalanine Metabolism